SRR9274874.asm1 (Gibbons-Lab/2021_microbiome_course_data): Folate biosynthesis
Organism: an organism or community that the file does not name
6 reactions and 4 genes.
The model file names no subsystems; reactions are grouped by the subsystem or pathway that their identifiers have in BiGG, VMH, KEGG or MetaCyc, so a group may be only a fragment of its pathway.

- 4-aminobenzoate-glutamate + H2O + H+ <-> 4-Aminobenzoate + D-Glutamate in the cytosol. DACL, no gene assigned.
- 2 Amino 4 hydroxy 6 hydroxymethyl 7 8 dihydropteridine + 4-Aminobenzoate -> Dihydropteroate + H2O in the cytosol. Dihydropteroate synthase, encoded by k141_580_67.
- Folate + H+ + NADH -> 7,8-Dihydrofolate + NAD+ in the cytosol. Dihydrofolate:NAD+ oxidoreductase (EC 1.5.1.3), encoded by k141_220_27.
- Dihydroneopterin -> 2 Amino 4 hydroxy 6 hydroxymethyl 7 8 dihydropteridine + Glycolaldehyde in the cytosol. Dihydroneopterin aldolase, encoded by k141_385_19 or k141_503_7.
- Folate + 2 H+ + 2 NADH -> 2 NAD+ + 5,6,7,8-Tetrahydrofolate in the cytosol. 5,6,7,8-Tetrahydrofolate:NAD+ oxidoreductase (EC 1.5.1.3), encoded by k141_220_27.
- Folate + 2 H+ + 2 NADPH -> 2 NADP+ + 5,6,7,8-Tetrahydrofolate in the cytosol. 5,6,7,8-Tetrahydrofolate:NADP+ oxidoreductase (EC 1.5.1.3), encoded by k141_220_27.